KBase model GCF_000012505.1: Glutathione metabolism
Organism: Synechococcus sp. CC9902
5 reactions and 7 genes.
The model file names no subsystems; reactions are grouped by the subsystem or pathway that their identifiers have in BiGG, VMH, KEGG or MetaCyc, so a group may be only a fragment of its pathway.

1. gamma-L-Glutamyl-L-cysteine:glycine ligase (ADP-forming) (rxn00351_c0), EC 6.3.2.3
   ATP + Glycine + gamma-Glutamylcysteine -> ADP + Phosphate + GSH + H+  (cytosol)
   Genes: SYNCC9902_RS10745

2. Glutathione:hydrogen-peroxide oxidoreductase (rxn00205_c0), EC 1.11.1.9
   H2O2 + 2 GSH -> 2 H2O + Oxidized glutathione  (cytosol)
   Genes: SYNCC9902_RS00620

3. glutathione:NADP+ oxidoreductase (rxn00086_c0), EC 1.6.4.2, 1.8.1.7
   NADP + 2 GSH <-> NADPH + H+ + Oxidized glutathione  (cytosol)
   Genes: SYNCC9902_RS04480

4. glutathione gamma-glutamylaminopeptidase (rxn00350_c0), EC 2.3.2.2, 3.4.19.13
   H2O + GSH <-> L-Glutamate + Cys-Gly  (cytosol)
   Genes: SYNCC9902_RS04025

5. L-cysteinylglycine dipeptidase (rxn00650_c0), EC 3.4.11.1, 3.4.11.2, 3.4.11.23
   H2O + Cys-Gly <-> Glycine + L-Cysteine  (cytosol)
   Genes: SYNCC9902_RS08655 or SYNCC9902_RS02830 or SYNCC9902_RS03810